sf301 (PaulineGHG/aucomana): genome-scale metabolic model of an organism or community that the file does not name (continued)
- oxalate degradation II: 2, 2
- CO2 fixation into oxaloacetate (anaplerotic): 2, 4
- chitin biosynthesis: 2, 3
- L-cysteine biosynthesis IX (Trichomonas vaginalis): 2, 3
- cardiolipin biosynthesis III: 2, 6
- phosphatidylglycerol biosynthesis II (non-plastidic): 2, 6
- cardiolipin biosynthesis II: 2, 6
- phosphatidylglycerol biosynthesis I (plastidic): 2, 6
- phosphatidylethanolamine biosynthesis I: 2, 2
- starch degradation V: 2, 3
- phospholipases: 2, 3
- L-phenylalanine biosynthesis III (cytosolic, plants): 2, 3
- glutathione-glutaredoxin redox reactions: 2, 4
- (S)-propane-1,2-diol degradation: 2, 4
- reductive monocarboxylic acid cycle: 2, 6
- pyruvate fermentation to acetate VI: 2, 3
- pyruvate fermentation to acetate V: 2, 5
- L-sorbose degradation: 2, 4
- glycerol-3-phosphate to fumarate electron transfer: 2, 8
- hydrogen to fumarate electron transfer: 2, 16
- canavanine biosynthesis: 2, 3
- L-phenylalanine degradation III: 2, 8
- pyruvate to cytochrome bd oxidase electron transfer: 2, 6
- pyruvate to cytochrome bo oxidase electron transfer: 2, 4
- cinnamate and 3-hydroxycinnamate degradation to 2-hydroxypentadienoate: 2, 4
- tRNA methylation (yeast): 2, 2
- two-component alkanesulfonate monooxygenase: 2, 6
- thiamine diphosphate biosynthesis II (Bacillus): 2, 2
- thiamine diphosphate biosynthesis I (E. coli): 2, 2
- selenate reduction: 2, 2
- NADH repair (prokaryotes): 2, 0
- NADH repair: 2, 0
- lipoate biosynthesis and incorporation III (Bacillus): 2, 2
- lipoate salvage II: 2, 1
- diacylglycerol and triacylglycerol biosynthesis: 2, 3
- L-phenylalanine degradation V: 2, 2
- phospholipid remodeling (phosphatidylethanolamine, yeast): 2, 3
- allantoin degradation IV (anaerobic): 2, 3
- ubiquinol-6 biosynthesis from 4-aminobenzoate (yeast): 2, 2
- L-methionine degradation II: 2, 0
- glutathione-mediated detoxification I: 2, 0
- felinine and 3-methyl-3-sulfanylbutan-1-ol biosynthesis: 2, 0
- nitrate reduction IX (dissimilatory): 2, 14
- D-arginine degradation: 2, 1
- heme b biosynthesis IV (Gram-positive bacteria): 2, 2
- dissimilatory sulfate reduction I (to hydrogen sufide)): 2, 6
- cyanuric acid degradation I: 2, 1
- cyanuric acid degradation II: 2, 1
- sphingolipid biosynthesis (yeast): 2, 1
- ophthalmate biosynthesis: 2, 3
- NADPH repair (eukaryotes): 2, 0
- NADPH repair (prokaryotes): 2, 0
- bryostatin biosynthesis: 2, 1
- anandamide biosynthesis I: 2, 3
- bis(guanylyl molybdopterin) cofactor sulfurylation: 2, 2
- phenylacetate degradation I (aerobic): 2, 2
- benzoyl-CoA degradation I (aerobic): 2, 2
- formaldehyde oxidation II (glutathione-dependent): 2, 1
- long chain fatty acid ester synthesis (engineered): 2, 3
- pyruvate fermentation to acetate VIII: 2, 2
- lipoate salvage I: 2, 1
- di-trans,poly-cis-undecaprenyl phosphate biosynthesis: 2, 6
- ubiquinol-6 biosynthesis from 4-hydroxybenzoate (eukaryotic): 2, 2
- ubiquinol-7 biosynthesis (eukaryotic): 2, 2
- ubiquinol-10 biosynthesis (eukaryotic): 2, 2
- bile acid biosynthesis, neutral pathway: 2, 1
- spermine and spermidine degradation I: 2, 1
- queuosine biosynthesis III (queuosine salvage): 2, 2
- lipoate biosynthesis and incorporation II: 2, 2
- cyanate degradation: 2, 3
- hydrogen to trimethylamine N-oxide electron transfer: 2, 13
- glycerol-3-phosphate to cytochrome bo oxidase electron transfer: 2, 7
- NADH to cytochrome bd oxidase electron transfer II: 2, 18
- succinate to cytochrome bd oxidase electron transfer: 2, 14
- NADH to cytochrome bo oxidase electron transfer II: 2, 16
- succinate to cytochrome bo oxidase electron transfer: 2, 12
- nitrate reduction VIIIb (dissimilatory): 2, 23
- oleate beta-oxidation (thioesterase-dependent, yeast): 2, 5
- chitobiose degradation: 2, 3
- lipoate biosynthesis and incorporation I: 2, 2
- ethanol degradation IV: 2, 3
- spermidine biosynthesis I: 2, 2
- assimilatory sulfate reduction III: 2, 4
- lactose and galactose degradation I: 2, 4
- thiamine salvage I: 2, 2
- L-threonine degradation III (to methylglyoxal): 2, 1
- aminopropanol phosphate biosynthesis II: 2, 1
- UDP-N-acetyl-alpha-D-mannosaminouronate biosynthesis: 2, 2
- xanthine and xanthosine salvage: 2, 2
- D-xylose degradation I: 2, 2
- L-malate degradation II: 1, 1
- L-carnitine degradation III: 1, 1
- phosphatidate biosynthesis (yeast): 1, 1
- anthranilate degradation I (aerobic): 1, 1
- 2-nitrobenzoate degradation II: 1, 1
- aerobactin biosynthesis: 1, 1
- NADPH to cytochrome c oxidase via plastocyanin: 1, 1
- formate oxidation to CO2: 1, 11
- carbon tetrachloride degradation II: 1, 2
- uracil degradation I (reductive): 1, 1
- ascorbate recycling (cytosolic): 1, 1
- ascorbate glutathione cycle: 1, 1
- coenzyme B/coenzyme M regeneration I (methanophenazine-dependent): 1, 1
- fructose degradation: 1, 1
- L-lysine degradation II (L-pipecolate pathway): 1, 2
- 2-amino-3-carboxymuconate semialdehyde degradation to glutaryl-CoA: 1, 2
- L-lysine degradation XI (mammalian): 1, 2
- 2-oxobutanoate degradation II: 1, 1
- cyclopropane fatty acid (CFA) biosynthesis: 1, 1
- cis-vaccenate biosynthesis: 1, 1
- heparan sulfate biosynthesis: 1, 1
- protein O-mannosylation I (yeast): 1, 1
- protein O-mannosylation III (mammals, core M3): 1, 1
- protein O-mannosylation II (mammals, core M1 and core M2): 1, 1
- protein N-glycosylation initial phase (eukaryotic): 1, 1
- glycerol degradation V: 1, 1
- NAD salvage pathway IV (from nicotinamide riboside): 1, 1
- NAD biosynthesis III (from nicotinamide): 1, 1
- malonate decarboxylase activation: 1, 1
- gallate biosynthesis: 1, 1
- mannosylglycerate biosynthesis I: 1, 1
- protein N-glycosylation processing phase (plants and animals): 1, 1
- protein N-glycosylation processing phase (yeast): 1, 1
- cellulose and hemicellulose degradation (cellulolosome): 1, 1
- (1,4)-beta-D-xylan degradation: 1, 1
- vancomycin resistance II: 1, 1
- roxarsone degradation I: 1, 1
- arsenate detoxification III (mycothiol): 1, 1
- arsenate detoxification II: 1, 1
- 3-chlorocatechol degradation III (meta pathway): 1, 1
- catechol degradation to 2-hydroxypentadienoate II: 1, 1
- 2,3-dihydroxybenzoate degradation: 1, 1
- orthanilate degradation: 1, 1
- 2-aminophenol degradation: 1, 1
- 4-amino-3-hydroxybenzoate degradation: 1, 1
- 2-amino-3-carboxymuconate semialdehyde degradation to 2-hydroxypentadienoate: 1, 1
- 2,2'-dihydroxybiphenyl degradation: 1, 1
- 2-nitrobenzoate degradation I: 1, 1
- protocatechuate degradation III (para-cleavage pathway): 1, 1
- 4-hydroxy-4-methyl-L-glutamate biosynthesis: 1, 1
- 2-methylcitrate cycle I: 1, 1
- 2-methylcitrate cycle II: 1, 1
- trans-4-hydroxy-L-proline degradation I: 1, 1
- 8-amino-7-oxononanoate biosynthesis III: 1, 2
- 2-hydroxypenta-2,4-dienoate degradation: 1, 1
- 2-aminoethylphosphonate degradation I: 1, 1
- sulfoacetaldehyde degradation IV: 1, 1
- triethylamine degradation: 1, 1
- acetate and ATP formation from acetyl-CoA II: 1, 1
- glycine degradation (Stickland reaction): 1, 3
- pyruvate fermentation to (R)-acetoin II: 1, 6
- polyhydroxybutanoate biosynthesis: 1, 3
- ketolysis: 1, 3
- ethylmalonyl-CoA pathway: 1, 3
- ketogenesis: 1, 3
- acetyl-CoA fermentation to butanoate: 1, 3
- fatty acid biosynthesis initiation (type I): 1, 4
- jadomycin biosynthesis: 1, 4
- phosphate acquisition: 1, 3
- alkane biosynthesis I: 1, 1
- 4-aminobenzoate biosynthesis II: 1, 2
- menaquinol-8 biosynthesis: 1, 2
- PWY-8072: 1, 3
- ansatrienin biosynthesis: 1, 3
- acetaldehyde biosynthesis I: 1, 4
- plasmalogen biosynthesis I (aerobic): 1, 1
- allantoin degradation to ureidoglycolate II (ammonia producing): 1, 1
- allantoin degradation to ureidoglycolate I (urea producing): 1, 1
- melibiose degradation: 1, 2
- putrescine degradation IV: 1, 4
- putrescine degradation V: 1, 4
- ammonia oxidation III: 1, 1
- ammonia oxidation I (aerobic): 1, 1
- adenosine nucleotides degradation III: 1, 1
- 4-hydroxy-2(1H)-quinolone biosynthesis: 1, 2
- acridone alkaloid biosynthesis: 1, 2
- putrescine biosynthesis II: 1, 2
- L-arginine degradation IV (arginine decarboxylase/agmatine deiminase pathway): 1, 2
- arginine dependent acid resistance: 1, 2
- parathion degradation: 1, 1
- L-asparagine biosynthesis II: 1, 2
- L-asparagine biosynthesis I: 1, 1
- L-aspartate degradation I: 1, 3
- L-aspartate biosynthesis: 1, 3
- L-asparagine degradation I: 1, 3
- beta-alanine biosynthesis III: 1, 1
- ATP biosynthesis: 1, 12
- glycine betaine biosynthesis III (plants): 1, 2
- choline degradation IV: 1, 2
- glycine betaine biosynthesis II (Gram-positive bacteria): 1, 2
- choline degradation I: 1, 2
- glycine betaine biosynthesis I (Gram-negative bacteria): 1, 2
- trehalose degradation III: 1, 1
- kojibiose degradation: 1, 1
- anteiso-branched-chain fatty acid biosynthesis: 1, 1
- L-isoleucine degradation II: 1, 1
- L-leucine degradation III: 1, 1
- odd iso-branched-chain fatty acid biosynthesis: 1, 1
- L-leucine degradation IV (Stickland reaction): 1, 1
- L-valine degradation II: 1, 1
- L-valine degradation I: 1, 1
- even iso-branched-chain fatty acid biosynthesis: 1, 1
- 3-chlorocatechol degradation II (ortho): 1, 2
- 4-chlorocatechol degradation: 1, 2
- D-carnitine degradation II: 1, 1
- methanol oxidation to formaldehyde IV: 1, 2
- cellulose biosynthesis: 1, 1
- L-tyrosine biosynthesis II: 1, 2
- L-tyrosine biosynthesis III: 1, 2
- bacilysin biosynthesis: 1, 2
- salinosporamide A biosynthesis: 1, 2
- L-phenylalanine biosynthesis II: 1, 2
- cobalamin salvage (eukaryotic): 1, 1
- UTP and CTP dephosphorylation II: 1, 1
- starch degradation IV: 1, 1
- arsenite to oxygen electron transfer (via azurin): 1, 3
- arsenite oxidation I (respiratory): 1, 3
- D-arabinose degradation II: 1, 1
- L-glucose degradation: 1, 1
- D-galactonate degradation: 1, 1
- alginate degradation: 1, 2
- phosphatidate metabolism, as a signaling molecule: 1, 2
- 1,4-dichlorobenzene degradation: 1, 2
- NADH to dimethyl sulfoxide electron transfer: 1, 7
- PWY-8274: 1, 2
- PWY-8188: 1, 2
- demethylmenaquinol-8 biosynthesis I: 1, 1
- fatty acid beta-oxidation III (unsaturated, odd number): 1, 2
- shinorine biosynthesis: 1, 4
- methyl-coenzyme M oxidation to CO2: 1, 1
- methanogenesis from H2 and CO2: 1, 1
- methyl phomopsenoate biosynthesis: 1, 1
- sucrose degradation VII (sucrose 3-dehydrogenase): 1, 1
- nicotine degradation I (pyridine pathway): 1, 2
- 4-aminobutanoate degradation II: 1, 2
- D-galactarate degradation II: 1, 1
- GDP-N-formyl-alpha-D-perosamine biosynthesis: 1, 1
- GDP-D-perosamine biosynthesis: 1, 1
- GDP-D-rhamnose biosynthesis: 1, 1
- PWY-8225: 1, 1
- GDP-L-colitose biosynthesis: 1, 1
- GDP-mycosamine biosynthesis: 1, 1
- GDP-6-deoxy-D-talose biosynthesis: 1, 1
- 2-O-alpha-mannosyl-D-glycerate degradation: 1, 1
- Escherichia coli serotype O:107 O antigen biosynthesis: 1, 1
- Salmonella enterica serotype O:18 O antigen biosynthesis: 1, 1
- Escherichia coli serotype O:2 O antigen biosynthesis: 1, 1
- Escherichia coli serotype O:111/Salmonella enterica serotype O:35 O antigen biosynthesis: 1, 1
- Salmonella enterica serotype O:13 O antigen biosynthesis: 1, 1
- Salmonella enterica serotype O:6,7 O antigen biosynthesis: 1, 1
- Escherichia coli serotype O:149/Shigella boydii serotype O1 O antigen biosynthesis: 1, 1
- Escherichia coli serotype O:55/Salmonella enterica serotype O:50 O antigen biosynthesis: 1, 1
- Escherichia coli serotype O:9a O antigen biosynthesis: 1, 1
- Escherichia coli serotype O:157/Salmonella enterica serotype O:30 O antigen biosynthesis: 1, 1
- Escherichia coli serotype O:169 O antigen biosynthesis: 1, 1
- Escherichia coli serotype O:21/Salmonella enterica serotype O:38 O antigen biosynthesis: 1, 1
- Escherichia coli serotype O:117 O antigen biosynthesis: 1, 1
- Escherichia coli serotype O:183/Shigella boydii serotype O:10 O antigen biosynthesis: 1, 1
- Escherichia coli serotype O:77/Salmonella enterica serotype O:6,14 O antigen biosynthesis: 1, 1
- Escherichia coli serotype O:56 O antigen biosynthesis: 1, 1
- Escherichia coli serotype O:104 O antigen biosynthesis: 1, 1
- Salmonella enterica serotype O:39 O antigen biosynthesis: 1, 1
- Escherichia coli serotype O:9 O antigen biosynthesis: 1, 1
- Escherichia coli serotype O:7 O antigen biosynthesis: 1, 1
- Escherichia coli serotype O:71/Salmonella enterica serotype O:28ac O antigen biosynthesis: 1, 1
- Escherichia coli serotype O:50 O antigen biosynthesis: 1, 1
- Escherichia coli serotype O:8 O antigen biosynthesis: 1, 1
- Escherichia coli serotype O:127 O antigen biosynthesis: 1, 1
- Shigella boydii serotype 6 O antigen biosynthesis: 1, 1
- Escherichia coli serotype O:15 O antigen biosynthesis: 1, 1
- Escherichia coli serotype O:128 O antigen biosynthesis: 1, 1
- Escherichia coli serotype O:152 O antigen biosynthesis: 1, 1
- Escherichia coli serotype O:177 O antigen biosynthesis: 1, 1
- Escherichia coli serotype O:86 O antigen biosynthesis: 1, 1
- Escherichia coli serotype O:52 O antigen biosynthesis: 1, 1
- Escherichia coli serotype O:51/Salmonella enterica serotype O:57 O antigen biosynthesis: 1, 1
- Escherichia coli serotype O:49 O antigen biosynthesis: 1, 1
- D-glucarate degradation II: 1, 2
- L-idonate degradation: 1, 1
- D-gluconate degradation: 1, 1
- L-glutamate degradation X: 1, 1
- L-glutamate biosynthesis II: 1, 1
- L-glutamate degradation XI (reductive Stickland reaction): 1, 1
- ethene biosynthesis IV (engineered): 1, 1
- L-glutamate degradation I: 1, 1
- L-glutamine degradation II: 1, 4
- L-glutamine degradation I: 1, 13
- L-asparagine biosynthesis III (tRNA-dependent): 1, 13
- glutaminyl-tRNAgln biosynthesis via transamidation: 1, 13
- L-glutamine biosynthesis I: 1, 2
- ammonia assimilation cycle I: 1, 2
- ammonia assimilation cycle II: 1, 2
- ergothioneine biosynthesis I (bacteria): 1, 2
- homoglutathione biosynthesis: 1, 2
- L-glutamate degradation IX (via 4-aminobutanoate): 1, 2
- L-glutamate biosynthesis III: 1, 5
- glycerol degradation II: 1, 1
- glycolate and glyoxylate degradation III: 1, 1
- glycine biosynthesis I: 1, 1
- glycine betaine degradation II (mammalian): 1, 1
- linalool biosynthesis I: 1, 1
- ipsdienol biosynthesis: 1, 1
- (3R)-linalool biosynthesis: 1, 1
- (3S)-linalool biosynthesis: 1, 1
- geranyl diphosphate biosynthesis: 1, 1
- viridicatumtoxin biosynthesis: 1, 1
- glutathionylspermidine biosynthesis: 1, 2
- preQ0 biosynthesis: 1, 2
- L-arginine degradation X (arginine monooxygenase pathway): 1, 7
- guanine and guanosine salvage III: 1, 1
- 6-hydroxymethyl-dihydropterin diphosphate biosynthesis V (Pyrococcus): 1, 1
- heme a biosynthesis: 1, 1
- acyl carrier protein activation: 1, 3
- L-methionine salvage from L-homocysteine: 1, 2
- hydrogen production VIII: 1, 7
- hydrogen production III: 1, 7
- 4-hydroxymandelate degradation: 1, 2
- L-serine biosynthesis II: 1, 1
- salicylate biosynthesis I: 1, 1
- Kdo transfer to lipid IVA II: 1, 1
- Kdo transfer to lipid IVA I: 1, 1
- lactose degradation II: 1, 2
- L-lactaldehyde degradation (aerobic): 1, 2
- L-rhamnose degradation II: 1, 2
- L-lactaldehyde degradation (anaerobic): 1, 1
- hydrogen sulfide biosynthesis II (mammalian): 1, 2
- bisucaberin biosynthesis: 1, 1
- desferrioxamine E biosynthesis: 1, 1
- PWY0-1601: 1, 1
- desferrioxamine B biosynthesis: 1, 1
- lupanine biosynthesis: 1, 1
- aminopropylcadaverine biosynthesis: 1, 1
- fatty acid biosynthesis (plant mitochondria): 1, 1
- mupirocin biosynthesis: 1, 1
- D-xylose degradation IV: 1, 1
- mandelate degradation I: 1, 2
- mannitol degradation I: 1, 1
- mannitol biosynthesis: 1, 1
- PWY3O-1743: 1, 1
- L-cysteine degradation III: 1, 1
- L-histidine degradation III: 1, 1
- propanoate fermentation to 2-methylbutanoate: 1, 2
- L-glutamate degradation VI (to pyruvate): 1, 1
- propanoyl CoA degradation I: 1, 1
- S-methyl-5'-thioadenosine degradation I: 1, 1
- S-methyl-5'-thioadenosine degradation IV: 1, 1
- catechol degradation to beta-ketoadipate: 1, 3
- myo-inositol biosynthesis: 1, 2
- N-acetylglucosamine degradation II: 1, 1
- PWY-8148: 1, 1
- menaquinol-4 biosynthesis II: 1, 13
- aldoxime degradation: 1, 1
- nitrate reduction II (assimilatory): 1, 4
- nitrifier denitrification: 1, 1
- ammonia oxidation II (anaerobic): 1, 1
- nitrite-dependent anaerobic methane oxidation: 1, 1
- nitrate reduction VII (denitrification): 1, 1
- nitrogen fixation I (ferredoxin): 1, 1
- L-ornithine degradation II (Stickland reaction): 1, 1
- putrescine biosynthesis III: 1, 2
- superpathway of ornithine degradation: 1, 2
- L-arginine degradation I (arginase pathway): 1, 1
- syringate degradation: 1, 3
- chloramphenicol biosynthesis: 1, 3
- phosphopantothenate biosynthesis II: 1, 2
- superpathway of coenzyme A biosynthesis III (mammals): 1, 2
- Methanobacterium thermoautotrophicum biosynthetic metabolism: 1, 1
- D-sorbitol biosynthesis I: 1, 1
- sucrose biosynthesis III: 1, 1
- sulfolactate degradation II: 1, 3
- sulfoacetaldehyde degradation I: 1, 3
- superpathway of phospholipid biosynthesis II (plants): 1, 1
- 3-phosphoinositide degradation: 1, 1
- CDP-6-deoxy-D-gulose biosynthesis: 1, 2
- 3-dimethylallyl-4-hydroxybenzoate biosynthesis: 1, 1
- PRPP biosynthesis: 1, 1
- 4-amino-2-methyl-5-diphosphomethylpyrimidine biosynthesis: 1, 1
- pyruvate fermentation to acetate I: 1, 1
- PWY-8275: 1, 1
- PWY-8189: 1, 1
- pyruvate fermentation to acetate VII: 1, 1
- superpathway of glycolysis, pyruvate dehydrogenase, TCA, and glyoxylate bypass: 1, 3
- rutin degradation: 1, 1
- queuosine biosynthesis II (queuine salvage): 1, 1
- 2,5-xylenol and 3,5-xylenol degradation: 1, 1
- pentose phosphate pathway (oxidative branch) II: 1, 1
- L-homomethionine biosynthesis: 1, 1
- dimethylsulfoniopropanoate biosynthesis III (algae and phytoplankton): 1, 1
- acrylonitrile degradation I: 1, 7
- NADH to fumarate electron transfer: 1, 4
- roseoflavin biosynthesis: 1, 1
- ribose phosphorylation: 1, 2
- putrescine degradation III: 1, 1
- 4-chloronitrobenzene degradation: 1, 1
- jasmonic acid biosynthesis: 1, 3
- L-phenylalanine degradation II (anaerobic): 1, 5
- L-phenylalanine degradation IV (mammalian, via side chain): 1, 5
- L-phenylalanine degradation VI (Stickland reaction): 1, 5
- superpathway of sulfide oxidation (Acidithiobacillus ferrooxidans): 1, 0
- phytate degradation II: 1, 1
- D-myo-inositol (1,4,5)-trisphosphate degradation: 1, 2
- thymine degradation: 1, 1
- salicortin biosynthesis: 1, 1
- benzoate biosynthesis I (CoA-dependent, beta-oxidative): 1, 1
- 8-amino-7-oxononanoate biosynthesis II: 1, 2
- 8-amino-7-oxononanoate biosynthesis IV: 1, 2
- sulfolactate degradation III: 1, 3
- coenzyme M biosynthesis II: 1, 3
- (R)-cysteate degradation: 1, 3
- xanthan biosynthesis: 1, 1
- acetan biosynthesis: 1, 1
- D-galactose degradation IV: 1, 1
- hydrogen production V: 1, 7
- superpathway of photosynthetic hydrogen production: 1, 1
- 1,4-dihydroxy-6-naphthoate biosynthesis II: 1, 1
- starch degradation II: 1, 1
- thiamine diphosphate biosynthesis III (Staphylococcus): 1, 1
- 4-hydroxyacetophenone degradation: 1, 1
- UDP-N,N'-diacetylbacillosamine biosynthesis: 1, 4
- UDP-yelosamine biosynthesis: 1, 4
- UDP-N-acetyl-alpha-D-fucosamine biosynthesis: 1, 4
- UDP-N-acetyl-alpha-D-quinovosamine biosynthesis: 1, 4
- 2-acetamido-4-amino-2,4,6-trideoxy-alpha-D-galactosyl-diphospho-ditrans,octacis-undecaprenol biosynthesis: 1, 4
- heptadecane biosynthesis: 1, 1
- tunicamycin biosynthesis: 1, 4
- indole-3-acetate biosynthesis V (bacteria and fungi): 1, 1
- indole glucosinolate activation (herbivore attack): 1, 1
- baicalein degradation (hydrogen peroxide detoxification): 1, 2
- 7-(3-amino-3-carboxypropyl)-wyosine biosynthesis: 1, 1
- methylwyosine biosynthesis: 1, 1
- D-glucuronate degradation I: 1, 0
- L-ascorbate biosynthesis IV (animals, D-glucuronate pathway): 1, 0
- UDP-alpha-D-glucuronate biosynthesis (from myo-inositol): 1, 0
- D-galacturonate degradation IV: 1, 0
- L-ascorbate biosynthesis V (euglena, D-galacturonate pathway): 1, 0
- L-ascorbate biosynthesis VII (plants, D-galacturonate pathway): 1, 0
- UDP-alpha-D-galacturonate biosynthesis II (from D-galacturonate): 1, 0
- D-arabinose degradation III: 1, 0
- L-arabinose degradation III: 1, 0
- lincomycin A biosynthesis: 1, 0
- 2-chloroacrylate degradation I: 1, 1
- cyclic electron flow: 1, 1
- Rapoport-Luebering glycolytic shunt: 1, 3
- glycerol-3-phosphate to hydrogen peroxide electron transport: 1, 4
- nitrate reduction I (denitrification): 1, 1
- starch degradation I: 1, 3
- ursodeoxycholate biosynthesis (bacteria): 1, 1
- 5-hexynoate biosynthesis: 1, 1
- protein N-glycosylation (Haloferax volcanii): 1, 1
- L-cysteine biosynthesis II (tRNA-dependent): 1, 4
- zwittermicin A biosynthesis: 1, 1
- phylloquinol biosynthesis: 1, 1
- triclosan resistance: 1, 1
- echinomycin and triostin A biosynthesis: 1, 2
- justicidin B biosynthesis: 1, 2
- matairesinol biosynthesis: 1, 2
- sesamin biosynthesis: 1, 2
- cholesterol degradation to androstenedione III (anaerobic): 1, 1
- cholesterol degradation to androstenedione II (cholesterol dehydrogenase): 1, 1
- superpathway of thiosulfate metabolism (Desulfovibrio sulfodismutans): 1, 4
- superpathway of tetrathionate reduction (Salmonella typhimurium): 1, 4
- sulfur oxidation IV (intracellular sulfur): 1, 4
- dimethyl sulfide degradation II (oxidation): 1, 1
- firefly bioluminescence: 1, 3
- sulfide oxidation IV (metazoa): 1, 4
- petrobactin biosynthesis: 1, 2
- vitamin K-epoxide cycle: 1, 1
- periplasmic disulfide bond formation: 1, 1
- cellulose degradation II (fungi): 1, 2
- shikimate degradation II: 1, 1
- D-gulosides conversion to D-glucosides: 1, 5
- chlorpyrifos degradation: 1, 1
- arsenite methylation (bacterial): 1, 0
- arsenic detoxification (mammals): 1, 0
- pectin degradation I: 1, 1
- succinoglycan biosynthesis: 1, 1
- 9-decynoate biosynthesis: 1, 1
- cytidylyl molybdenum cofactor sulfurylation: 1, 2
- cyanophycin metabolism: 1, 1
- Kdo transfer to lipid IVA (P. gingivalis): 1, 1
- xanthommatin biosynthesis: 1, 2
- acetoin degradation: 1, 2
- gallate degradation II: 1, 1
- gallate degradation I: 1, 1
- 24-epi-campesterol, fucosterol, and clionasterol biosynthesis (diatoms): 1, 1
- phytosterol biosynthesis (plants): 1, 1
- trehalose biosynthesis V: 1, 1
- acetaldehyde biosynthesis II: 1, 1
- beta-alanine biosynthesis I: 1, 2
- beta-alanine biosynthesis IV: 1, 2
- carbazole degradation: 1, 0
- fluorene degradation I: 1, 0
- sterculate biosynthesis: 1, 1
- L-histidine degradation V: 1, 2
- glycogen biosynthesis II (from UDP-D-Glucose): 1, 1
- phenylethanol biosynthesis: 1, 3
- 2-oxoisovalerate decarboxylation to isobutanoyl-CoA: 1, 2
- alkane biosynthesis II: 1, 2
- wax esters biosynthesis II: 1, 2
- long-chain fatty acid activation: 1, 2
- oleate beta-oxidation (isomerase-dependent, yeast): 1, 2
- galactosylcyclitol biosynthesis: 1, 1
- bis(tungstenpterin) cofactor biosynthesis: 1, 1
- petroselinate biosynthesis: 1, 1
- aromatic biogenic amine degradation (bacteria): 1, 3
- betanidin degradation: 1, 2
- methyl parathion degradation: 1, 1
- paraoxon degradation: 1, 1
- diethylphosphate degradation: 1, 2
- L-arabinose degradation II: 1, 1
- 4-nitrotoluene degradation II: 1, 1
- methiin metabolism: 1, 0
- propanethial S-oxide biosynthesis: 1, 0
- alliin metabolism: 1, 0
- (Z)-phenylmethanethial S-oxide biosynthesis: 1, 0
- ethiin metabolism: 1, 0
- isopropylamine degradation: 1, 7
- PWY-8120: 1, 1
- itaconate degradation: 1, 1
- octaprenyl diphosphate biosynthesis: 1, 1
- menaquinol-7 biosynthesis: 1, 1
- menaquinol-6 biosynthesis: 1, 1
- dibenzothiophene desulfurization: 1, 4
- stearate biosynthesis I (animals and fungi): 1, 2
- sphingosine and sphingosine-1-phosphate metabolism: 1, 2
- ceramide and sphingolipid recycling and degradation (yeast): 1, 2
- oleate biosynthesis I (plants): 1, 2
- linoleate biosynthesis II (animals): 1, 2
- dimethylsulfoniopropanoate biosynthesis I (Wollastonia): 1, 2
- dimethylsulfoniopropanoate biosynthesis II (Spartina): 1, 2
- arsenic detoxification (plants): 1, 3
- arsenate detoxification III: 1, 3
- 3,5-dichlorocatechol degradation: 1, 2
- 3-chlorocatechol degradation I (ortho): 1, 2
- 4,5-dichlorocatechol degradation: 1, 2
- 3,4,6-trichlorocatechol degradation: 1, 2
- DIBOA-glucoside biosynthesis: 1, 2
- guanylyl molybdenum cofactor biosynthesis: 1, 2
- taurine degradation IV: 1, 1
- tRNA-uridine 2-thiolation (cytoplasmic): 1, 2
- tRNA-uridine 2-thiolation (thermophilic bacteria): 1, 2
- tRNA-uridine 2-thiolation (yeast mitochondria): 1, 2
- tRNA-uridine 2-thiolation (mammalian mitochondria): 1, 2
- L-alanine biosynthesis III: 1, 2
- methanol oxidation to carbon dioxide: 1, 6
- nitrate reduction VIII (dissimilatory): 1, 10
- pyrimidine ribonucleosides salvage III: 1, 3
- hydrogen oxidation I (aerobic): 1, 10
- GDP-D-glycero-alpha-D-manno-heptose biosynthesis: 1, 1
- candicidin biosynthesis: 1, 4
- NADH to trimethylamine N-oxide electron transfer: 1, 1
- proline to cytochrome bo oxidase electron transfer: 1, 3
- D-lactate to cytochrome bo oxidase electron transfer: 1, 3
- pseudouridine degradation: 1, 10
- autoinducer AI-2 degradation: 1, 1
- cis-zeatin biosynthesis: 1, 1
- alkylnitronates degradation: 1, 2
- 5'-deoxyadenosine degradation II: 1, 1
- prenylated FMNH2 biosynthesis: 1, 1
- theophylline degradation: 1, 3
- caffeine degradation III (bacteria, via demethylation): 1, 3
- fructosyllysine and glucosyllysine metabolism: 1, 1
- actinorhodin biosynthesis: 1, 6
- succinate to cytochrome c oxidase via plastocyanin: 1, 9
- succinate to chytochrome c oxidase via cytochrome c6: 1, 9
- succinate to plastoquinol oxidase: 1, 9
- ergosterol biosynthesis I: 1, 1
- hypotaurine degradation: 1, 1
- ethanol degradation III: 1, 1
- leukotriene biosynthesis: 1, 1
- phytol degradation: 1, 1
- indole-3-acetate biosynthesis IV (bacteria): 1, 7
- indole-3-acetate biosynthesis III (bacteria): 1, 7
- 2'-deoxymugineic acid phytosiderophore biosynthesis: 1, 1
- S-adenosyl-L-methionine biosynthesis: 1, 1
- L-methionine degradation I (to L-homocysteine): 1, 1
- ethylene biosynthesis I (plants): 1, 1
- spermine biosynthesis: 1, 1
- sedoheptulose bisphosphate bypass: 1, 2
- sphingolipid biosynthesis (plants): 1, 1
- ceramide de novo biosynthesis: 1, 1
- D-cycloserine biosynthesis: 1, 1
- N-3-oxalyl-L-2,3-diaminopropanoate biosynthesis: 1, 1
- shikimate degradation I: 1, 1
- D-sorbitol degradation II: 1, 2
- indolmycin biosynthesis: 1, 0
- ethylene biosynthesis II (microbes): 1, 0
- L-proline degradation I: 1, 0
- N-methylpyrrolidone degradation: 1, 1
- 4-aminobutanoate degradation IV: 1, 1
- sulfite oxidation III: 1, 2
- assimilatory sulfate reduction II: 1, 2
- thiamine diphosphate biosynthesis IV (eukaryotes): 1, 1
- acyl-CoA hydrolysis: 1, 3
- thioredoxin pathway: 1, 1
- thiosulfate disproportionation IV (rhodanese): 1, 4
- L-threonine degradation V: 1, 5
- glycine biosynthesis IV: 1, 1
- oleandomycin activation/inactivation: 1, 2
- trehalose biosynthesis I: 1, 1
- trehalose biosynthesis II: 1, 1
- trehalose biosynthesis III: 1, 1
- L-tryptophan degradation XIII (Stickland reaction): 1, 4
- indole-3-acetate biosynthesis VI (bacteria): 1, 4
- L-tryptophan degradation VIII (to tryptophol): 1, 4
- L-tryptophan degradation IV (via indole-3-lactate): 1, 4
- L-tyrosine degradation IV (to 4-methylphenol): 1, 4
- atromentin biosynthesis: 1, 4
- L-tyrosine degradation V (Stickland reaction): 1, 4
- rosmarinic acid biosynthesis I: 1, 4
- (S)-reticuline biosynthesis I: 1, 4
- L-tyrosine degradation III: 1, 4
- L-tyrosine degradation II: 1, 4
- L-tyrosine degradation I: 1, 4
- 4-hydroxyphenylpyruvate biosynthesis: 1, 4
- 4-hydroxybenzoate biosynthesis I (eukaryotes): 1, 4
- UDP-alpha-D-xylose biosynthesis: 1, 1
- superpathway of UDP-glucose-derived O-antigen building blocks biosynthesis: 1, 1
- UDP-alpha-D-galactose biosynthesis: 1, 1
- mycolyl-arabinogalactan-peptidoglycan complex biosynthesis: 1, 1
- colanic acid building blocks biosynthesis: 1, 1
- UDP-alpha-D-glucuronate biosynthesis (from UDP-glucose): 1, 1
- teichuronic acid biosynthesis (B. subtilis 168): 1, 1
- pyrimidine nucleobases salvage I: 1, 1
- allantoin degradation to glyoxylate II: 1, 1
- allantoin degradation to glyoxylate III: 1, 1
- allantoin degradation to glyoxylate I: 1, 1
- D-arabitol degradation: 1, 1
- xylitol degradation: 1, 1